AGORA2 Streptococcus pneumoniae 2071247: Tyrosine metabolism
Organism: Streptococcus pneumoniae 2071247
3 reactions and 4 genes.

1. prephenate dehydrogenase (PPND), EC 1.3.1.12
   Nicotinamide adenine dinucleotide + Prephenate -> 3-(4-hydroxyphenyl)pyruvate + Carbon dioxide + Nicotinamide adenine dinucleotide - reduced  (cytosol)
   Genes: 914143.3.595_15.peg

2. Tyrosine Transaminase (TYRTA), EC 2.6.1.1, 2.6.1.5, 2.6.1.57, 2.6.1.9
   2-Oxoglutarate + L-tyrosine <-> 3-(4-hydroxyphenyl)pyruvate + L-glutamate  (cytosol)
   Genes: 914143.3.70_18.peg or 914143.3.751_21.peg

3. PrephenateNADP+ oxidoreductase(decarboxylating) (PPND2), EC 1.3.1.13
   Nicotinamide adenine dinucleotide phosphate + Prephenate -> 3-(4-hydroxyphenyl)pyruvate + Carbon dioxide + Nicotinamide adenine dinucleotide phosphate - reduced  (cytosol)
   Genes: AMCSP15_RS06175

Genes: 914143.3.595_15.peg, AMCSP15_RS06175, 914143.3.70_18.peg, 914143.3.751_21.peg